# Cardiolipin Biosynthesis CL(i-12:0/i-15:0/20:0/25:0) (PW536277)

Organism: Mus musculus
Category: Metabolic
Propagated by homology from PW412455

## Summary
Cardiolipin (CL) is an important component of the inner mitochondrial membrane where it constitutes about 20% of the total lipid composition. It is essential for the optimal function of numerous enzymes that are involved in mitochondrial energy metabolism (Wikipedia). Cardiolipin biosynthesis occurs mainly in the mitochondria, but there also exists an alternative synthesis route for CDP-diacylglycerol that takes place in the endoplasmic reticulum. This second route may supplement this pathway. All membrane-localized enzymes are coloured dark green in the image. First, dihydroxyacetone phosphate (or glycerone phosphate) from glycolysis is used by the cytosolic enzyme glycerol-3-phosphate dehydrogenase [NAD(+)] to synthesize sn-glycerol 3-phosphate. Second, the mitochondrial outer membrane enzyme glycerol-3-phosphate acyltransferase esterifies an acyl-group to the sn-1 position of sn-glycerol 3-phosphate to form 1-acyl-sn-glycerol 3-phosphate (lysophosphatidic acid or LPA). Third, the enzyme 1-acyl-sn-glycerol-3-phosphate acyltransferase converts LPA into phosphatidic acid (PA or 1,2-diacyl-sn-glycerol 3-phosphate) by esterifying an acyl-group to the sn-2 position of the glycerol backbone. PA is then transferred to the inner mitochondrial membrane to continue cardiolipin synthesis. Fourth, magnesium-dependent phosphatidate cytidylyltransferase catalyzes the conversion of PA into CDP-diacylglycerol. Fifth, CDP-diacylglycerol--glycerol-3-phosphate 3-phosphatidyltransferase synthesizes phosphatidylglycerophosphate (PGP). Sixth, phosphatidylglycerophosphatase and protein-tyrosine phosphatase dephosphorylates PGP to form phosphatidylglycerol (PG). Last, cardiolipin synthase catalyzes the synthesis of cardiolipin by transferring a phosphatidyl group from a second CDP-diacylglycerol to PG. It requires a divalent metal cation cofactor.

## Proteins
Glycerol-3-phosphate dehydrogenase [NAD(+)], cytoplasmic (Gpd1, P13707); Glycerol-3-phosphate dehydrogenase [NAD(+)], cytoplasmic (Gpd1, Q5DTS5); 1-Acyl-sn-glycerol-3-phosphate acyltransferase epsilon (Agpat5, Q9D1E8); 1-acyl-sn-glycerol-3-phosphate acyltransferase epsilon (Agpat5, Q8CGN6); Phosphatidate cytidylyltransferase 2 (Cds2, Q99L43); Phosphatidate cytidylyltransferase 2 (Cds2, Q6NSU1); CDP-diacylglycerol--glycerol-3-phosphate 3-phosphatidyltransferase, mitochondrial (Pgs1, Q8BHF7); CDP-diacylglycerol--glycerol-3-phosphate 3-phosphatidyltransferase, mitochondrial (Pgs1, Q8R4R7); Phosphatidylglycerophosphatase and protein-tyrosine phosphatase 1 (Ptpmt1, Q66GT5); Phosphatidylglycerophosphatase and protein-tyrosine phosphatase 1 (Ptpmt1, Q9D622); Glycerol-3-phosphate acyltransferase; Cardiolipin synthase

## Genes in the diagram
Gpam, Crls1

## Metabolites
CDP-DG(20:0/25:0); CDP-DG(i-12:0/i-15:0); Coenzyme A; Cytidine monophosphate; Cytidine triphosphate; Dihydroxyacetone phosphate; Glycerol 3-phosphate; Hydrogen Ion; Isododecanoyl-CoA; Isopentadecanoyl-CoA; LysoPA(i-12:0/0:0); NAD; NADH; PA(i-12:0/i-15:0); PG(16:0/16:0); PGP(i-12:0/i-15:0); Phosphate; Pyrophosphate; Water

## Reactions among these elements
1. Dihydroxyacetone phosphate + NADH => Glycerol 3-phosphate + NAD; catalysed by Glycerol-3-phosphate dehydrogenase [NAD(+)], cytoplasmic (Gpd1)
2. Isododecanoyl-CoA + Glycerol 3-phosphate => Coenzyme A + LysoPA(i-12:0/0:0); catalysed by Glycerol-3-phosphate acyltransferase
3. LysoPA(i-12:0/0:0) + Isopentadecanoyl-CoA => PA(i-12:0/i-15:0) + Coenzyme A; catalysed by 1-Acyl-sn-glycerol-3-phosphate acyltransferase epsilon
4. Cytidine triphosphate + PA(i-12:0/i-15:0) => Pyrophosphate + CDP-DG(i-12:0/i-15:0); catalysed by Phosphatidate cytidylyltransferase 2
5. CDP-DG(i-12:0/i-15:0) + Glycerol 3-phosphate => PGP(i-12:0/i-15:0) + Cytidine monophosphate; catalysed by CDP-diacylglycerol--glycerol-3-phosphate 3-phosphatidyltransferase, mitochondrial